Terpenoid backbone biosynthesis in Bacillus anthracis (strain A0248)
Subsystem of Path2Models BMID000000141854, a genome-scale metabolic model of Bacillus anthracis (strain A0248). It holds 17 reactions and 16 genes.
The model assigns no subsystems; reactions are grouped by the KEGG pathway of their KEGG reaction, so a group may be only a fragment of its pathway. Arrows are two-way because the pipeline did not curate directions.

1. Acetyl-CoA:acetyl-CoA C-acetyltransferase (MNXR341_i), EC 2.3.1.16, 2.3.1.9
   CoA + acetoacetyl-CoA(4-) ⇌ 2 acetyl-CoA(4-)  (intracellular)
   Genes: BAA_3715 or BAA_4262 or BAA_5614

2. 1-Deoxy-D-xylulose-5-phosphate pyruvate-lyase (carboxylating) (MNXR1819_i), EC 2.2.1.7
   H(+) + pyruvate + D-glyceraldehyde 3-phosphate ⇌ CO(2) + 1-deoxy-D-xylulose 5-phosphate(2-)  (intracellular)
   Genes: BAA_4418

3. 1-Deoxy-D-xylulose-5-phosphate isomeroreductase (MNXR1818_i), EC 1.1.1.267
   H(+) + NADPH + 1-deoxy-D-xylulose 5-phosphate(2-) ⇌ 2-C-methyl-D-erythritol 4-phosphate(2-) + NADP(+)  (intracellular)
   Genes: BAA_3442 or BAA_3982

4. CTP: 2-C-Methyl-D-erythritol 4-phosphate cytidylyltransferase (MNXR3483_i), EC 2.7.7.60
   H(+) + diphosphate(3-) + 4-CDP-2-C-methyl-D-erythritol(2-) ⇌ H(+) + 2-C-methyl-D-erythritol 4-phosphate(2-) + CTP(3-)  (intracellular)
   Genes: BAA_0101

5. dimethyallyl diphosphate:NADP+ oxidoreductase (MNXR57608_i), EC 1.17.1.2
   Dimethylallyl diphosphate + H2O + NADP(+) ⇌ H(+) + NADPH + 1-hydroxy-2-methyl-2-(E)-butenyl 4-diphosphate  (intracellular)
   Genes: BAA_4532

6. (E)-4-hydroxy-3-methylbut-2-en-1-yl-diphosphate:oxidized ferredoxin oxidoreductase (hydrating) (MNXR57061_i), EC 1.17.7.1
   H(+) + 2-C-methyl-D-erythritol 2,4-cyclic diphosphate(2-) + 2 reduced ferredoxin ⇌ 2 oxidized ferredoxin + H2O + 1-hydroxy-2-methyl-2-(E)-butenyl 4-diphosphate  (intracellular)
   Genes: BAA_4522

7. R08210 (MNXR55241_i), EC 1.17.1.2
   Dimethylallyl diphosphate + H2O + NAD(+) ⇌ H(+) + NADH(2-) + 1-hydroxy-2-methyl-2-(E)-butenyl 4-diphosphate  (intracellular)
   Genes: BAA_4532

8. isopentenyl-diphosphate:NAD(P)+ oxidoreductase (MNXR57060_i), EC 1.17.1.2
   H2O + NADP(+) + Isopentenyl diphosphate ⇌ H(+) + NADPH + 1-hydroxy-2-methyl-2-(E)-butenyl 4-diphosphate  (intracellular)
   Genes: BAA_4532

9. isopentenyl-diphosphate:NAD+ oxidoreductase (MNXR55660_i), EC 1.17.1.2
   H2O + NAD(+) + Isopentenyl diphosphate ⇌ H(+) + NADH(2-) + 1-hydroxy-2-methyl-2-(E)-butenyl 4-diphosphate  (intracellular)
   Genes: BAA_4532

10. ATP:4-(Cytidine 5'-diphospho)-2-C-methyl-D-erythritol 2-phosphotransferase (MNXR1102_i), EC 2.7.1.148
   H(+) + 4-CDP-2-C-methyl-D-erythritol 2-phosphate + ADP ⇌ 4-CDP-2-C-methyl-D-erythritol(2-) + ATP  (intracellular)
   Genes: BAA_0054

11. 2-Phospho-4-(cytidine 5'-diphospho)-2-C-methyl-D-erythritol CMP-lyase (cyclizing) (MNXR3474_i), EC 4.6.1.12
   4-CDP-2-C-methyl-D-erythritol 2-phosphate ⇌ 2-C-methyl-D-erythritol 2,4-cyclic diphosphate(2-) + CMP  (intracellular)
   Genes: BAA_0102

12. Isopentenyl-diphosphate delta3-delta2-isomerase (MNXR55657_i), EC 5.3.3.2
   Dimethylallyl diphosphate ⇌ Isopentenyl diphosphate  (intracellular)
   Genes: BAA_1589

13. GPPSYN-RXN (MNXR55238_i), EC 2.5.1.1, 2.5.1.10, 2.5.1.29
   Dimethylallyl diphosphate + Isopentenyl diphosphate ⇌ Geranyl diphosphate + diphosphate(3-)  (intracellular)
   Genes: BAA_4419

14. Geranyl-diphosphate:isopentenyl-diphosphate geranyltrans-transferase (MNXR55607_i), EC 2.5.1.1, 2.5.1.10, 2.5.1.29
   Geranyl diphosphate + Isopentenyl diphosphate ⇌ diphosphate(3-) + Farnesyl diphosphate  (intracellular)
   Genes: BAA_4419

15. (2E,6E)-farnesyl-diphosphate:isopentenyl-diphosphate cistransferase (adding 8 isopentenyl units) (MNXR55990_i), EC 2.5.1.31
   Farnesyl diphosphate + 8 Isopentenyl diphosphate ⇌ 8 diphosphate(3-) + Undecaprenyl diphosphate  (intracellular)
   Genes: BAA_3984

16. trans,trans-Farnesyl-diphosphate:isopentenyl-diphosphate farnesyltranstransferase (MNXR55435_i), EC 2.5.1.29
   Farnesyl diphosphate + Isopentenyl diphosphate ⇌ diphosphate(3-) + Geranylgeranyl diphosphate  (intracellular)
   Genes: BAA_4419

17. (2E,6E)-farnesyl-diphosphate:isopentenyl-diphosphate farnesyltranstransferase (adding 4 isopentenyl units) (MNXR57009_i), EC 2.5.1.30
   Farnesyl diphosphate + 4 Isopentenyl diphosphate ⇌ 4 diphosphate(3-) + all-trans-Heptaprenyl diphosphate  (intracellular)
   Genes: BAA_1602 or BAA_1604

Genes: BAA_3715, BAA_4262, BAA_5614, BAA_4418, BAA_3442, BAA_3982, BAA_0101, BAA_0054, BAA_0102, BAA_4522, BAA_4532, BAA_1589, BAA_4419, BAA_3984, BAA_1602, BAA_1604